Pathway: Vancomycin resistance - Acinetobacter baumannii SDF
KEGG pathway abm01502
Organism: Acinetobacter baumannii SDF (Prokaryotes > Bacteria > other Gammaproteobacteria > Acinetobacter)
Genes are placed on KEGG's reference pathway by orthology. The organism may not use every step.
Class: Human Diseases > Drug resistance: antimicrobial

Vancomycin (VCM) is a glycopeptide antibiotic agent that inhibits the synthesis of peptidolgycan in the production of bacterial cell walls. It is active in most Gram-positive bacteria and acts by binding to the D-Ala-D-Ala C-terminus of pentapeptide, thus blocking the addition of subunits to the peptidoglycan backbone. The resistance to VCM was first described among enterococci in the late 1980s in Europe. Subsequently, vancomycin-resistant enteococci (VRE) have been observed in many countries. The genes encoding resistance are carried on plasmids that can tranfer themselves from cell to cell and on tranponsons that can jump from plamids to the chromosome. Up to now, at least six resistance operon types are characterized, namely VanA, VanB, VanC, VanD, VanE and VanG. The VanA and VanB operons are detected on plasmids or in the chromosome, whereas the rest are found in the chromosome. In addition, Streptomyces, which is non-pathogenic, non-glycopeptide-producing actinomycete, also shows high-level resistance to VCM. In Streptomyces, novel genes (vanK and vanJ) are characterized with no counterparts found in the resistance clusters of pathogenic bacteria. The expression of vancomycin resistance pathway is induced by the VanS-VanR two component system, and D-Ala-D-Lac or D-Ala-D-Ser dipsipeptides are formed in place of D-Ala-D-Ala dipeptide. Thus, VCM cannot bind to pentadepsipeptide[D-Lac] or pentadepsipeptide[D-Ser]. The D-Ala-D-Lac variation shows high levels of resistance to VCM, especially in VanA type, wheras the D-Ala-D-Ser variation shows low levels of resistance. The modified pepidoglycan can interact with cross-linking enzymes (PBPs), thus cell wall is successfully formed.

## Genes
- ddlB (ABSDF3470): D-alanine-D-alanine ligase B [K01921; EC 6.3.2.4]
- dadX (ABSDF0117): alanine racemase 2, PLP-binding, catabolic [K01775; EC 5.1.1.1]
- murF (ABSDF0286): UDP-N-acetylmuramoyl-tripeptide--D-alanyl-D-alanine ligase (UDP-MurNAc-pentapeptide synthetase) (D-alanyl-D-alanine-adding enzyme) [K01929; EC 6.3.2.10]
- mraY (ABSDF0287): phospho-N-acetylmuramoyl-pentapeptide transferase [K01000; EC 2.7.8.13]
- murG (ABSDF3472): UDP-N-acetylglucosamine:N-acetylmuramyl-(pentapeptide) pyrophosphoryl-undecaprenol N-acetylglucosamine transferase [K02563; EC 2.4.1.227]
